One subsystem of Lactobacillus paracasei strain DSM 20207 (Tjmoutinho/Lactobacillus), a genome-scale metabolic model of Lacticaseibacillus paracasei: 8 reactions and 11 genes.
The model file names no subsystems; reactions are grouped by the subsystem or pathway that their identifiers have in BiGG, VMH, KEGG or MetaCyc, so a group may be only a fragment of its pathway.

1. (S)-2-Methyl-3-oxopropanoyl-CoA:pyruvate carboxyltransferase, EC 2.1.3.1
   Pyruvate + D-methylmalonyl-CoA <-> Oxaloacetate + Propionyl-CoA  (cytosol)
   Genes: 1597_._16_._peg_._90

2. Malonyl-CoA:pyruvate carboxytransferase, EC 2.1.3.1
   Pyruvate + Malonyl-CoA <-> Acetyl-CoA + Oxaloacetate  (cytosol)
   Genes: 1597_._16_._peg_._90

3. propanoyl-CoA:formate C-propanoyltransferase, EC 2.3.1.-, 2.3.1.54
   CoA + 2-Oxobutyrate <-> Formate + Propionyl-CoA  (cytosol)
   Genes: 1597_._16_._peg_._137

4. propanoyl-CoA:phosphate propanoyltransferase, EC 2.3.1.-, 2.3.1.222, 2.3.1.8
   Phosphate + Propionyl-CoA <-> CoA + Propionyl phosphate  (cytosol)
   Genes: 1597_._16_._peg_._1008

5. ATP:propanoate phosphotransferase, EC 2.7.2.1, 2.7.2.15
   ATP + Propionate <-> ADP + Propionyl phosphate  (cytosol)
   Genes: 1597_._16_._peg_._1402 or 1597_._16_._peg_._2192

6. 3-oxopropanoate:NADP+ oxidoreductase (CoA-malonylating), EC 1.2.1.-, 1.2.1.18, 1.2.1.75
   NADP + CoA + 3-Oxopropanoate <-> NADPH + H+ + Malonyl-CoA  (cytosol)
   Genes: 1597_._16_._peg_._1555

7. (S)-Methylmalonyl-CoA hydrolase, EC 3.1.2.17
   H2O + D-methylmalonyl-CoA <-> CoA + H+ + Methylmalonate  (cytosol)
   Genes: 1597_._16_._peg_._2817

8. 2-Hydroxybutyrate:NAD+ oxidoreductase, EC 1.1.1.27
   NAD + 2-Hydroxybutyrate <-> NADH + H+ + 2-Oxobutyrate  (cytosol)
   Genes: 1597_._16_._peg_._1306 or 1597_._16_._peg_._1734 or 1597_._16_._peg_._228 or 1597_._16_._peg_._2436

Genes: 1597_._16_._peg_._90, 1597_._16_._peg_._137, 1597_._16_._peg_._1555, 1597_._16_._peg_._1008, 1597_._16_._peg_._1402, 1597_._16_._peg_._2192, 1597_._16_._peg_._2817, 1597_._16_._peg_._1306, 1597_._16_._peg_._1734, 1597_._16_._peg_._228, 1597_._16_._peg_._2436

Subsystem: Propanoate metabolism